One subsystem of 1886.0 (lanl/friendlyNets), a genome-scale metabolic model of Streptomyces albidoflavus: 26 reactions and 23 genes.
The model file names no subsystems; reactions are grouped by the subsystem or pathway that their identifiers have in BiGG, VMH, KEGG or MetaCyc, so a group may be only a fragment of its pathway.

reaction | equation | compartment | EC | gene rule | PMID
Dodecanoyl-[acyl-carrier protein]:malonyl-CoA C-acyltransferase(decarboxylating, oxoacyl- and enoyl-reducing) | (2E)-Dodecenoyl-[acp] + NADH + 2 H+ => Dodecanoyl-ACP + NAD | cytosol | 1.3.1.9, 2.3.1.86 | QXQ24033.1 | -
dodecanoyl-[acyl-carrier-protein]:malonyl-[acyl-carrier-protein] C-acyltransferase (decarboxylating) | Dodecanoyl-ACP + Malonyl-acyl-carrierprotein- => 3-oxotetradecanoyl-acp + CO2 + ACP | cytosol | 2.3.1.179, 2.3.1.180, 2.3.1.41 | QXQ24513.1 | -
(3R)-3-Hydroxytetradecanoyl-[acyl-carrier-protein]:NADP+ oxidoreductase | HMA + NADP <=> NADPH + 3-oxotetradecanoyl-acp | cytosol | 1.1.1.100, 2.3.1.85, 2.3.1.86 | QXQ27003.1 or QXQ24034.1 | -
Malonyl-CoA:[acyl-carrier-protein] S-malonyltransferase | H+ + Malonyl-CoA + ACP <=> CoA + Malonyl-acyl-carrierprotein- | cytosol | 2.3.1.39, 2.3.1.85, 2.3.1.86 | QXQ23211.1 or QXQ24510.1 or QXQ23213.1 or QXQ23212.1 or QXQ24512.1 | -
butyryl-[acyl-carrier protein]:malonyl-[acyl-carrier-protein] C-acyltransferase (decarboxylating) | Butyryl-ACP + Malonyl-acyl-carrierprotein- => 3-Oxohexanoyl-[acp] + CO2 + ACP | cytosol | 2.3.1.179, 2.3.1.180, 2.3.1.41 | QXQ24513.1 | -
(3R)-3-Hydroxyhexanoyl-[acyl-carrier-protein]:NADP+ oxidoreductase | D-3-Hydroxyhexanoyl-[acp] + NADP <=> NADPH + 3-Oxohexanoyl-[acp] | cytosol | 1.1.1.100, 2.3.1.85, 2.3.1.86 | QXQ27003.1 or QXQ24034.1 | -
acetyl-CoA:[acyl-carrier-protein] S-acetyltransferase | Acetyl-CoA + ACP <=> CoA + Acetyl-ACP | cytosol | 2.3.1.179, 2.3.1.180, 2.3.1.38 | QXQ24512.1 | -
Acyl-[acyl-carrier-protein]:malonyl-[acyl-carrier-protein] C-acyltransferase (decarboxylating) | Acetyl-ACP + Malonyl-acyl-carrierprotein- => CO2 + Acetoacetyl-ACP + ACP | cytosol | 2.3.1.179, 2.3.1.180, 2.3.1.41 | QXQ24513.1 | -
(3R)-3-Hydroxybutanoyl-[acyl-carrier protein]:NADP+ oxidoreductase | (R)-3-Hydroxybutanoyl-[acyl-carrier protein] + NADP <=> NADPH + Acetoacetyl-ACP | cytosol | 1.1.1.100, 2.3.1.85, 2.3.1.86 | QXQ27003.1 or QXQ24034.1 | -
hexanoyl-[acyl-carrier protein]:malonyl-[acyl-carrier-protein] C-acyltransferase (decarboxylating) | Hexanoyl-ACP + H+ + Malonyl-acyl-carrierprotein- => 3-oxooctanoyl-acp + CO2 + ACP | cytosol | 2.3.1.179, 2.3.1.180, 2.3.1.41 | QXQ24513.1 | -
(3R)-3-Hydroxyoctanoyl-[acyl-carrier-protein]:NADP+ oxidoreductase | (R)-3-Hydroxyoctanoyl-[acyl-carrier protein] + NADP <=> NADPH + H+ + 3-oxooctanoyl-acp | cytosol | 1.1.1.100, 2.3.1.85, 2.3.1.86 | QXQ27003.1 or QXQ24034.1 | -
FabH | Acetyl-CoA + Malonyl-acyl-carrierprotein- => Acetoacetyl-ACP + CoA + CO2 | cytosol | 2.3.1.180 | QXQ28202.1 or QXQ24511.1 | -
Decanoyl-[acyl-carrier protein]:malonyl-[acyl-carrier-protein] C-acyltransferase (decarboxylating) | Decanoyl-ACP + Malonyl-acyl-carrierprotein- => 3-oxododecanoyl-acp + CO2 + ACP | cytosol | 2.3.1.179, 2.3.1.180, 2.3.1.41 | QXQ24513.1 | -
(3R)-3-Hydroxydodecanoyl-[acyl-carrier-protein]:NADP+ oxidoreductase | D-3-Hydroxydodecanoyl-[acp] + NADP <=> NADPH + 3-oxododecanoyl-acp | cytosol | 1.1.1.100, 2.3.1.85, 2.3.1.86 | QXQ27003.1 or QXQ24034.1 | -
Tetradecanoyl-[acyl-carrier protein]:malonyl-[acyl-carrier-protein] C-acyltransferase (decarboxylating) | Myristoyl-ACP + Malonyl-acyl-carrierprotein- => CO2 + 3-oxohexadecanoyl-acp + ACP | cytosol | 2.3.1.179, 2.3.1.180, 2.3.1.41 | QXQ24513.1 | -
(3R)-3-Hydroxypalmitoyl-[acyl-carrier-protein]:NADP+ oxidoreductase | R-3-hydroxypalmitoyl-acyl-carrierprotein- + NADP <=> 3-oxohexadecanoyl-acp + NADPH | cytosol | 1.1.1.100, 2.3.1.85, 2.3.1.86 | QXQ27003.1 or QXQ24034.1 | -
Octanoyl-[acyl-carrier protein]:malonyl-[acyl-carrier-protein] C-acyltransferase (decarboxylating) | Octanoyl-ACP + Malonyl-acyl-carrierprotein- => CO2 + 3-oxodecanoyl-acp + ACP | cytosol | 2.3.1.179, 2.3.1.180, 2.3.1.41 | QXQ24513.1 | -
(3R)-3-Hydroxydecanoyl-[acyl-carrier-protein]:NADP+ oxidoreductase | (R)-3-Hydroxydecanoyl-[acyl-carrier protein] + NADP <=> 3-oxodecanoyl-acp + NADPH + H+ | cytosol | 1.1.1.100, 2.3.1.85, 2.3.1.86 | QXQ27003.1 or QXQ24034.1 | -
Decanoyl-[acyl-carrier protein]:malonyl-CoA C-acyltransferase(decarboxylating, oxoacyl- and enoyl-reducing) | (2E)-Decenoyl-[acp] + NADH + 2 H+ => NAD + Decanoyl-ACP | cytosol | 1.3.1.9, 2.3.1.86 | QXQ24033.1 | -
Butyryl-[acyl-carrier protein]:malonyl-CoA C-acyltransferase(decarboxylating, oxoacyl- and enoyl-reducing) | But-2-enoyl-[acyl-carrier protein] + NADH + 2 H+ => NAD + Butyryl-ACP | cytosol | 1.3.1.9, 2.3.1.86 | QXQ24033.1 | -
Octanoyl-[acyl-carrier protein]:malonyl-CoA C-acyltransferase(decarboxylating, oxoacyl- and enoyl-reducing) | (2E)-Octenoyl-[acp] + NADH + H+ => Octanoyl-ACP + NAD | cytosol | 1.3.1.9, 2.3.1.86 | QXQ24033.1 | -
Palmitate:CoA ligase (AMP-forming) | ATP + CoA + Palmitate => Palmitoyl-CoA + PPi + AMP + H+ | cytosol | 6.2.1.3 | QXQ28627.1 or QXQ28195.1 or QXQ23239.1 or QXQ24634.1 or QXQ23920.1 or QXQ28005.1 or QXQ28089.1 or QXQ25340.1 or QXQ24267.1 | -
Acetyl-CoA:carbon-dioxide ligase (ADP-forming) | ATP + Acetyl-CoA + H2CO3 => ADP + Phosphate + H+ + Malonyl-CoA | cytosol | 6.4.1.2 | QXQ27415.1 or QXQ24951.1 or QXQ26187.1 or QXQ27415.1 or QXQ24951.1 or QXQ26187.1 | -
Hexadecanoyl-[acyl-carrier protein]:malonyl-CoA C-acyltransferase(decarboxylating, oxoacyl- and enoyl-reducing) | (2E)-Hexadecenoyl-[acp] + NADH + H+ => NAD + hexadecanoyl-acp | cytosol | 1.3.1.9, 2.3.1.86 | QXQ24033.1 | -
Tetradecanoyl-[acyl-carrier protein]:malonyl-CoA C-acyltransferase(decarboxylating, oxoacyl- and enoyl-reducing) | (2E)-Tetradecenoyl-[acp] + NADH + 2 H+ => NAD + Myristoyl-ACP | cytosol | 1.3.1.9, 2.3.1.86 | QXQ24033.1 | -
Hexanoyl-[acyl-carrier protein]:malonyl-CoA C-acyltransferase(decarboxylating, oxoacyl- and enoyl-reducing) | (2E)-Hexenoyl-[acp] + NADH + H+ => NAD + Hexanoyl-ACP | cytosol | 1.3.1.9, 2.3.1.86 | QXQ24033.1 | -

Subsystem: Fatty acid biosynthesis